AGORA2 Escherichia coli H736: Ascorbate and aldarate metabolism
Organism: Escherichia coli H736
7 reactions and 11 genes.

- L-ascorbate-6-phosphate + H2O -> 3-keto-L-gulonate-6-phosphate + H+ in the cytosol. L-ascorbate 6-phosphate lactonase (EC 3.1.1.-), encoded by ECHG_RS00455 or ECHG_RS00450. MetaNetX MNXR68413.
- D-Galactarate -> 5-Dehydro-4-deoxy-D-glucarate + H2O in the cytosol. galactarate dehydratase (EC 4.2.1.42), encoded by (WP_001273753.1 or ECHG_RS05630) or (ECHG_RS02410 or WP_001226601.1 or ECHG_RS11045). MetaNetX MNXR2498.
- 5-Dehydro-4-deoxy-D-glucarate -> 2-Hydroxy-3-oxopropanoate + Pyruvate in the cytosol. 5-dehydro-4-deoxyglucarate aldolase (EC 4.1.2.20), encoded by ECHG_RS05640. MetaNetX MNXR2674.
- 2-Hydroxy-3-oxopropanoate + Pyruvate <-> 2-Dehydro-3-deoxy-D-glucarate in the cytosol. 2-dehydro-3-deoxyglucarate aldolase (EC 4.1.2.20), encoded by ECHG_RS05640. MetaNetX MNXR6097.
- D-glucarate(2-) -> 5-Dehydro-4-deoxy-D-glucarate + H2O in the cytosol. glucarate dehydratase (EC 4.2.1.40), encoded by ECHG_RS07280 or WP_000098255.1. MetaNetX MNXR2675.
- D-glucarate(2-) -> 2-Dehydro-3-deoxy-D-glucarate + H2O in the cytosol. D-glucarate hydro-lyase (EC 4.2.1.40), encoded by ECHG_RS07280 or WP_000098255.1. MetaNetX MNXR17798.
- L-gulono-1,4-lactone + H2O <-> L-gulonate + H+ in the cytosol. L-Gulono-1,4-lactone lactonohydrolase, encoded by WP_000152951.1.

Genes: ECHG_RS05640, ECHG_RS00455, ECHG_RS00450, WP_001273753.1, ECHG_RS05630, ECHG_RS02410, WP_001226601.1, ECHG_RS11045, ECHG_RS07280, WP_000098255.1, WP_000152951.1